L-histidine degradation II in an organism or community that the file does not name
Subsystem of GCA_900200035.1 (dienerlab/2026_strain_course), a genome-scale metabolic model of an organism or community that the file does not name. It holds 3 reactions and 3 genes.

reaction | equation | compartment | EC | gene rule | PMID
rxn00867_c0: L-histidine ammonia-lyase (urocanate-forming) | L-Histidine -> NH3 + Urocanate | cytosol | 4.3.1.3 | FZTC01000015_1_721 or FZTC01000015_1_725 | -
rxn02085_c0: 4,5-Dihydro-4-oxo-5-imidazolepropanoate hydro-lyase | H2O + Urocanate -> H+ + 4-Imidazolone-5-propanoate | cytosol | 4.2.1.49 | FZTC01000015_1_724 | -
rxn01642_c0: 4-imidazolone-5-propanoate amidohydrolase | H2O + H+ + 4-Imidazolone-5-propanoate -> N-Formimino-L-glutamate | cytosol | 3.5.2.7 | FZTC01000015_1_721 | -